# Metabolic pathways - Leclercia sp. LSNIH3 (part 5 of 10)
KEGG pathway leh01100
Organism: Leclercia sp. LSNIH3 (Prokaryotes > Bacteria > Enterobacteria > Leclercia)
Projected from a reference pathway through KEGG orthologs, so not all of it need apply to this organism.

## Pyrimidine degradation, uracil => 3-hydroxypropanoate (module M00939, complete in this genome)
5) 3-Oxopropanoate <=> 3-Hydroxypropanoate. 3-Hydroxypropanoate + NADP+ <=> 3-Oxopropanoate + NADPH + H+ (R09289, EC 1.1.1.-). Catalysed by 3-hydroxypropanoate dehydrogenase: C3F35_03185; 3-hydroxy acid dehydrogenase / malonic semialdehyde reductase: C3F35_00840.

## Adenine ribonucleotide biosynthesis, IMP => ADP,ATP (module M00049, complete in this genome)
1) IMP <=> N6-(1,2-Dicarboxyethyl)-AMP. GTP + IMP + L-Aspartate <=> GDP + Orthophosphate + N6-(1,2-Dicarboxyethyl)-AMP (R01135, EC 6.3.4.4). Catalysed by adenylosuccinate synthase: purA (C3F35_09720).
2) N6-(1,2-Dicarboxyethyl)-AMP <=> AMP. N6-(1,2-Dicarboxyethyl)-AMP <=> Fumarate + AMP (R01083, EC 4.3.2.2). Catalysed by adenylosuccinate lyase: C3F35_02555.
3) AMP <=> ADP. ATP + AMP <=> 2 ADP (R00127, EC 2.7.4.3). Catalysed by adenylate kinase: C3F35_06345.
4) ADP <=> ATP. ATP + NDP <=> ADP + Nucleoside triphosphate (R00331, EC 2.7.4.6). Catalysed by nucleoside-diphosphate kinase: C3F35_17875.

## Polyamine biosynthesis, arginine => agmatine => putrescine => spermidine (module M00133, complete in this genome)
1) L-Arginine <=> Agmatine. L-Arginine <=> Agmatine + CO2 (R00566, EC 4.1.1.19). Catalysed by arginine decarboxylase: C3F35_15800.
2) Agmatine <=> Putrescine. Agmatine + H2O <=> Putrescine + Urea (R01157, EC 3.5.3.11). Catalysed by agmatinase: speB (C3F35_15805).
3) New starting compound: S-Adenosyl-L-methionine <=> S-Adenosylmethioninamine. Reaction R00178 (C3F35_07870), as in step 2 of module M00034.
4) S-Adenosylmethioninamine + Putrescine <=> Spermidine. Reaction R01920 (C3F35_07865), as in step 3 of module M00034.

## CMP-KDO biosynthesis, ribulose-5P => CMP-KDO (module M00063, complete in this genome)
1) D-Ribulose 5-phosphate <=> D-Arabinose 5-phosphate. D-Arabinose 5-phosphate <=> D-Ribulose 5-phosphate (R01530, EC 5.3.1.13). Catalysed by arabinose-5-phosphate isomerase: C3F35_14555.
2) D-Arabinose 5-phosphate <=> 3-Deoxy-D-manno-octulosonate 8-phosphate. 3-Deoxy-D-manno-octulosonate 8-phosphate + Orthophosphate <=> Phosphoenolpyruvate + D-Arabinose 5-phosphate + H2O (R03254, EC 2.5.1.55). Catalysed by 2-dehydro-3-deoxyphosphooctonate aldolase (KDO 8-P synthase): C3F35_21440.
3) 3-Deoxy-D-manno-octulosonate 8-phosphate <=> 3-Deoxy-D-manno-octulosonate. 3-Deoxy-D-manno-octulosonate 8-phosphate + H2O <=> 3-Deoxy-D-manno-octulosonate + Orthophosphate (R03350, EC 3.1.3.45). Catalysed by 3-deoxy-D-manno-octulosonate 8-phosphate phosphatase (KDO 8-P phosphatase): C3F35_14550.
4) 3-Deoxy-D-manno-octulosonate <=> CMP-3-deoxy-D-manno-octulosonate. CTP + 3-Deoxy-D-manno-octulosonate <=> Diphosphate + CMP-3-deoxy-D-manno-octulosonate (R03351, EC 2.7.7.38). Catalysed by 3-deoxy-manno-octulosonate cytidylyltransferase (CMP-KDO synthetase): C3F35_03880.

## Histidine degradation, histidine => N-formiminoglutamate => glutamate (module M00045, complete in this genome)
1) L-Histidine <=> Urocanate. L-Histidine <=> Urocanate + Ammonia (R01168, EC 4.3.1.3). Catalysed by histidine ammonia-lyase: hutH (C3F35_04855).
2) Urocanate <=> 4-Imidazolone-5-propanoate. 4-Imidazolone-5-propanoate <=> Urocanate + H2O (R02914, EC 4.2.1.49). Catalysed by urocanate hydratase: hutU (C3F35_04860).
3) 4-Imidazolone-5-propanoate <=> N-Formimino-L-glutamate. 4-Imidazolone-5-propanoate + H2O <=> N-Formimino-L-glutamate (R02288, EC 3.5.2.7). Catalysed by imidazolonepropionase: C3F35_04875.
4) N-Formimino-L-glutamate <=> N-Formyl-L-glutamate. Reaction R02286. No gene is listed for this step.
5) N-Formyl-L-glutamate <=> L-Glutamate. Reaction R00525. No gene is listed for this step.
* Alternative to steps 4-5: N-Formimino-L-glutamate <=> L-Glutamate. N-Formimino-L-glutamate + H2O <=> L-Glutamate + Formamide (R02285, EC 3.5.3.8). Catalysed by formiminoglutamase: C3F35_04870.

## Assimilatory sulfate reduction, sulfate => H2S (module M00176, complete in this genome)
1) Sulfate <=> Adenylyl sulfate. ATP + Sulfate <=> Diphosphate + Adenylyl sulfate (R00529, EC 2.7.7.4). Catalysed by sulfate adenylyltransferase subunit 1: C3F35_16530; sulfate adenylyltransferase subunit 2: C3F35_16525.
2) Adenylyl sulfate <=> 3'-Phosphoadenylyl sulfate. ATP + Adenylyl sulfate <=> ADP + 3'-Phosphoadenylyl sulfate (R00509, EC 2.7.1.25). Catalysed by adenylylsulfate kinase: cysC (C3F35_16535).
3) 3'-Phosphoadenylyl sulfate <=> Sulfite. Thioredoxin + 3'-Phosphoadenylyl sulfate <=> Thioredoxin disulfide + Sulfite + Adenosine 3',5'-bisphosphate (R02021, EC 1.8.4.8). Catalysed by phosphoadenosine phosphosulfate reductase: C3F35_16470.
4) Sulfite <=> Hydrogen sulfide. Hydrogen sulfide + 3 NADP+ + 3 H2O <=> Sulfite + 3 NADPH + 3 H+ (R00858, EC 1.8.1.2). Catalysed by sulfite reductase (NADPH) flavoprotein alpha-component: cysJ (C3F35_16460); sulfite reductase (NADPH) hemoprotein beta-component: C3F35_16465.

## Glycine cleavage system (module M00621, complete in this genome)
1) Glycine + Lipoylprotein <=> [Protein]-S8-aminomethyldihydrolipoyllysine + CO2 (R03425, EC 1.4.4.2). Catalysed by glycine cleavage system P protein (glycine dehydrogenase): C3F35_15925.
2) [Protein]-S8-aminomethyldihydrolipoyllysine + Tetrahydrofolate <=> Dihydrolipoylprotein + 5,10-Methylenetetrahydrofolate + Ammonia (R04125, EC 2.1.2.10). Catalysed by glycine cleavage system T protein (aminomethyltransferase): gcvT (C3F35_15915).
3) Dihydrolipoylprotein <=> Lipoylprotein. Dihydrolipoylprotein + NAD+ <=> Lipoylprotein + NADH + H+ (R03815, EC 1.8.1.4). Catalysed by dihydrolipoyl dehydrogenase: lpdA.
4) From the substrate of step 2: Glycine + Tetrahydrofolate <=> Ammonia + 5,10-Methylenetetrahydrofolate. Glycine + Tetrahydrofolate + NAD+ <=> 5,10-Methylenetetrahydrofolate + Ammonia + CO2 + NADH + H+ (R01221, EC 1.4.1.27). Catalysed by glycine cleavage system P protein (glycine dehydrogenase): C3F35_15925; dihydrolipoyl dehydrogenase: lpdA; glycine cleavage system T protein (aminomethyltransferase): gcvT; glycine cleavage system H protein: gcvH (C3F35_15920).

## Galactose degradation, Leloir pathway, galactose => alpha-D-glucose-1P (module M00632, complete in this genome)
1) D-Galactose <=> alpha-D-Galactose (R10619, EC 5.1.3.3). Catalysed by aldose 1-epimerase: galM (C3F35_04940).
2) alpha-D-Galactose <=> alpha-D-Galactose 1-phosphate. ATP + alpha-D-Galactose <=> ADP + alpha-D-Galactose 1-phosphate (R01092, EC 2.7.1.6). Catalysed by galactokinase: C3F35_04935.
3) alpha-D-Galactose 1-phosphate + UDP-glucose <=> UDP-alpha-D-galactose + D-Glucose 1-phosphate. UDP-glucose + alpha-D-Galactose 1-phosphate <=> D-Glucose 1-phosphate + UDP-alpha-D-galactose (R00955, EC 2.7.7.12). Catalysed by UDPglucose--hexose-1-phosphate uridylyltransferase: C3F35_04930.
4) UDP-alpha-D-galactose <=> UDP-glucose. UDP-glucose <=> UDP-alpha-D-galactose (R00291, EC 5.1.3.2). Catalysed by UDP-glucose 4-epimerase: galE (C3F35_04925), galE (C3F35_09975), galE (C3F35_19950).

## Catechol ortho-cleavage, catechol => 3-oxoadipate (module M00568, complete in this genome)
1) Catechol <=> cis,cis-Muconate. Catechol + Oxygen <=> cis,cis-Muconate (R00817, EC 1.13.11.1). Catalysed by catechol 1,2-dioxygenase: catA (C3F35_21300).
2) cis,cis-Muconate <=> (S)-5-Oxo-2,5-dihydrofuran-2-acetate (R06989, EC 5.5.1.1). Catalysed by muconate cycloisomerase: C3F35_21290.
3) (S)-5-Oxo-2,5-dihydrofuran-2-acetate <=> 2-Oxo-2,3-dihydrofuran-5-acetate (R06990, EC 5.3.3.4). Catalysed by muconolactone D-isomerase: catC (C3F35_21295).
4) 2-Oxo-2,3-dihydrofuran-5-acetate <=> 3-Oxoadipate. 2-Oxo-2,3-dihydrofuran-5-acetate + H2O <=> 3-Oxoadipate (R02991, EC 3.1.1.24). Catalysed by 3-oxoadipate enol-lactonase: pcaD (C3F35_21285).

## Leucine biosynthesis, 2-oxoisovalerate => 2-oxoisocaproate (module M00432, complete in this genome)
1) 3-Methyl-2-oxobutanoic acid + Acetyl-CoA <=> alpha-Isopropylmalate. alpha-Isopropylmalate + CoA <=> Acetyl-CoA + 3-Methyl-2-oxobutanoic acid + H2O (R01213, EC 2.3.3.13). Catalysed by 2-isopropylmalate synthase: leuA (C3F35_03410), C3F35_08105.
2) alpha-Isopropylmalate => (2R,3S)-3-Isopropylmalate. alpha-Isopropylmalate <=> 2-Isopropylmaleate + H2O (R03968, EC 4.2.1.33). Catalysed by 3-isopropylmalate/(R)-2-methylmalate dehydratase large subunit: leuC (C3F35_08115); 3-isopropylmalate/(R)-2-methylmalate dehydratase small subunit: leuD (C3F35_08120). Then: (2R,3S)-3-Isopropylmalate <=> 2-Isopropylmaleate + H2O (R04001, EC 4.2.1.33). Catalysed by 3-isopropylmalate/(R)-2-methylmalate dehydratase large subunit: leuC; 3-isopropylmalate/(R)-2-methylmalate dehydratase small subunit: leuD.
3) (2R,3S)-3-Isopropylmalate <=> 4-Methyl-2-oxopentanoate. (2R,3S)-3-Isopropylmalate + NAD+ <=> (2S)-2-Isopropyl-3-oxosuccinate + NADH + H+ (R04426, EC 1.1.1.85). Catalysed by 3-isopropylmalate dehydrogenase: C3F35_03345, leuB (C3F35_08110). Then: 4-Methyl-2-oxopentanoate + CO2 <=> (2S)-2-Isopropyl-3-oxosuccinate (R01652). Non-enzymatic.

## Fatty acid biosynthesis, initiation (module M00082, complete in this genome)
1) Acetyl-CoA <=> Malonyl-CoA. ATP + Acetyl-CoA + HCO3- <=> ADP + Orthophosphate + Malonyl-CoA (R00742, EC 6.4.1.2). Catalysed by acetyl-CoA carboxylase, biotin carboxylase subunit: accC (C3F35_14225); acetyl-CoA carboxylase carboxyl transferase subunit alpha: C3F35_07595; acetyl-CoA carboxylase carboxyl transferase subunit beta: C3F35_18830; acetyl-CoA carboxylase biotin carboxyl carrier protein: C3F35_14230.
2) Malonyl-CoA <=> Malonyl-[acyl-carrier protein]. Malonyl-CoA + Acyl-carrier protein <=> CoA + Malonyl-[acyl-carrier protein] (R01626, EC 2.3.1.39). Catalysed by [acyl-carrier-protein] S-malonyltransferase: fabD (C3F35_02745).
3) From the substrate of step 1: Acetyl-CoA <=> Acetyl-[acyl-carrier protein]. Reaction R01624. No gene is listed for this step.
4) Acetyl-[acyl-carrier protein] + Malonyl-[acyl-carrier protein] <=> Acetoacetyl-[acp]. Reaction R04355 (C3F35_13140, C3F35_18795, C3F35_02730, C3F35_13125), as in step 1 of module M00083.
* Alternative to steps 3-4: Acetyl-CoA + Malonyl-[acyl-carrier protein] <=> Acetoacetyl-[acp]. Acetyl-CoA + Malonyl-[acyl-carrier protein] <=> Acetoacetyl-[acp] + CoA + CO2 (R10707, EC 2.3.1.180). Catalysed by 3-oxoacyl-[acyl-carrier-protein] synthase III: C3F35_02750.

## Pyruvate oxidation, pyruvate => acetyl-CoA (module M00307, complete in this genome)
1) Pyruvate + Thiamin diphosphate => 2-(alpha-Hydroxyethyl)thiamine diphosphate. Pyruvate + Thiamin diphosphate <=> 2-(alpha-Hydroxyethyl)thiamine diphosphate + CO2 (R00014, EC 1.2.4.1, 2.2.1.6). Catalysed by pyruvate dehydrogenase E1 component: aceE (C3F35_07910); acetolactate synthase I/II/III large subunit: C3F35_08090, ilvB, C3F35_12560; acetolactate synthase I/III small subunit: C3F35_08085, C3F35_11435; acetolactate synthase II small subunit: C3F35_12565.
2) 2-(alpha-Hydroxyethyl)thiamine diphosphate + Enzyme N6-(lipoyl)lysine <=> [Dihydrolipoyllysine-residue acetyltransferase] S-acetyldihydrolipoyllysine + Thiamin diphosphate (R03270, EC 1.2.4.1). Catalysed by pyruvate dehydrogenase E1 component: aceE.
3) [Dihydrolipoyllysine-residue acetyltransferase] S-acetyldihydrolipoyllysine => Acetyl-CoA + Enzyme N6-(dihydrolipoyl)lysine. Acetyl-CoA + Enzyme N6-(dihydrolipoyl)lysine <=> CoA + [Dihydrolipoyllysine-residue acetyltransferase] S-acetyldihydrolipoyllysine (R02569, EC 2.3.1.12). Catalysed by pyruvate dehydrogenase E2 component (dihydrolipoyllysine-residue acetyltransferase): aceF (C3F35_07905).
* Alternative to steps 1-3: Pyruvate <=> Acetyl-CoA. Pyruvate + CoA + NAD+ <=> Acetyl-CoA + CO2 + NADH + H+ (R00209, EC 1.2.1.104). Catalysed by pyruvate dehydrogenase E1 component: aceE; dihydrolipoyl dehydrogenase: lpdA; pyruvate dehydrogenase E2 component (dihydrolipoyllysine-residue acetyltransferase): aceF. Alternatively: 2 Reduced ferredoxin + Acetyl-CoA + CO2 + 2 H+ <=> 2 Oxidized ferredoxin + Pyruvate + CoA (R01196, EC 1.2.7.1). Catalysed by pyruvate-ferredoxin/flavodoxin oxidoreductase: nifJ (C3F35_22245). Alternatively: Pyruvate + CoA + Oxidized flavodoxin <=> Acetyl-CoA + CO2 + Reduced flavodoxin (R10866, EC 1.2.8.1). Catalysed by pyruvate-ferredoxin/flavodoxin oxidoreductase: nifJ.
4) Enzyme N6-(dihydrolipoyl)lysine <=> Enzyme N6-(lipoyl)lysine. Reaction R07618 (lpdA), as in step 6 of module M00009.

## dTDP-L-Rha biosynthesis, Glc-1P => dTDP-L-Rha (module M00793, complete in this genome)
1) D-Glucose 1-phosphate <=> dTDP-glucose. dTTP + D-Glucose 1-phosphate <=> Diphosphate + dTDP-glucose (R02328, EC 2.7.7.24). Catalysed by glucose-1-phosphate thymidylyltransferase: C3F35_08830, C3F35_19920.
2) dTDP-glucose <=> dTDP-4-oxo-6-deoxy-D-glucose. dTDP-glucose <=> dTDP-4-oxo-6-deoxy-D-glucose + H2O (R06513, EC 4.2.1.46). Catalysed by dTDP-glucose 4,6-dehydratase: rfbB (C3F35_08820), rfbB (C3F35_19910).
3) dTDP-4-oxo-6-deoxy-D-glucose <=> dTDP-4-dehydro-beta-L-rhamnose (R06514, EC 5.1.3.13). Catalysed by dTDP-4-dehydrorhamnose 3,5-epimerase: rfbC (C3F35_08835).
4) dTDP-4-dehydro-beta-L-rhamnose <=> dTDP-L-rhamnose. dTDP-L-rhamnose + NADP+ <=> dTDP-4-dehydro-beta-L-rhamnose + NADPH + H+ (R02777, EC 1.1.1.133). Catalysed by dTDP-4-dehydrorhamnose reductase: C3F35_08825, C3F35_19915.

## Lipoic acid biosynthesis, plants and bacteria, octanoyl-ACP => dihydrolipoyl-E2/H (module M00881, complete in this genome)
1) Octanoyl-[acp] <=> [Lipoyl-carrier protein E2]-N6-octanoyl-L-lysine. Octanoyl-[acp] + Lipoyl-carrier protein E2 <=> [Lipoyl-carrier protein E2]-N6-octanoyl-L-lysine + Acyl-carrier protein (R12427, EC 2.3.1.181). Catalysed by lipoyl(octanoyl) transferase: C3F35_05450.
2) [Lipoyl-carrier protein E2]-N6-octanoyl-L-lysine <=> Enzyme N6-(dihydrolipoyl)lysine. [Lipoyl-carrier protein E2]-N6-octanoyl-L-lysine + [Fe-S] cluster scaffold protein carrying a [4Fe-4S]2+ cluster + 2 S-Adenosyl-L-methionine + 2 Reduced [2Fe-2S] ferredoxin + 8 H+ <=> Enzyme N6-(dihydrolipoyl)lysine + [Fe-S] cluster scaffold protein + 2 Hydrogen sulfide + 4 Fe2+ + 2 L-Methionine + 2 5'-Deoxyadenosine + 2 Oxidized [2Fe-2S] ferredoxin (R12423, EC 2.8.1.8). Catalysed by lipoyl synthase: lipA (C3F35_05460).
3) From the substrate of step 1: Octanoyl-[acp] <=> [Glycine cleavage system H]-N6-octanoyl-L-lysine. Octanoyl-[acp] + Glycine cleavage system H <=> [Glycine cleavage system H]-N6-octanoyl-L-lysine + Acyl-carrier protein (R12428, EC 2.3.1.181). Catalysed by lipoyl(octanoyl) transferase: C3F35_05450.
4) [Glycine cleavage system H]-N6-octanoyl-L-lysine <=> Dihydrolipoylprotein. [Glycine cleavage system H]-N6-octanoyl-L-lysine + [Fe-S] cluster scaffold protein carrying a [4Fe-4S]2+ cluster + 2 S-Adenosyl-L-methionine + 2 Reduced [2Fe-2S] ferredoxin + 8 H+ <=> Dihydrolipoylprotein + [Fe-S] cluster scaffold protein + 2 Hydrogen sulfide + 4 Fe2+ + 2 L-Methionine + 2 5'-Deoxyadenosine + 2 Oxidized [2Fe-2S] ferredoxin (R12424, EC 2.8.1.8). Catalysed by lipoyl synthase: lipA.

## Thiamine salvage pathway, HMP/HET => TMP (module M00899, complete in this genome)
1) 5-(2-Hydroxyethyl)-4-methylthiazole <=> 4-Methyl-5-(2-phosphooxyethyl)thiazole. ATP + 5-(2-Hydroxyethyl)-4-methylthiazole <=> ADP + 4-Methyl-5-(2-phosphooxyethyl)thiazole (R04448, EC 2.7.1.50). Catalysed by hydroxyethylthiazole kinase: C3F35_19605.
2) New starting compound: 4-Amino-5-hydroxymethyl-2-methylpyrimidine <=> 4-Amino-2-methyl-5-(phosphooxymethyl)pyrimidine. ATP + 4-Amino-5-hydroxymethyl-2-methylpyrimidine <=> ADP + 4-Amino-2-methyl-5-(phosphooxymethyl)pyrimidine (R03471, EC 2.7.1.49). Catalysed by hydroxymethylpyrimidine/phosphomethylpyrimidine kinase: thiD.
3) 4-Amino-2-methyl-5-(phosphooxymethyl)pyrimidine <=> 4-Amino-5-hydroxymethyl-2-methylpyrimidine diphosphate. Reaction R04509 (thiD), as in step 7 of module M00127.
4) 4-Amino-5-hydroxymethyl-2-methylpyrimidine diphosphate + 4-Methyl-5-(2-phosphooxyethyl)thiazole <=> Thiamin monophosphate. 4-Amino-5-hydroxymethyl-2-methylpyrimidine diphosphate + 4-Methyl-5-(2-phosphooxyethyl)thiazole <=> Diphosphate + Thiamin monophosphate (R03223, EC 2.5.1.3). Catalysed by thiamine-phosphate pyrophosphorylase: C3F35_10610.

## dTDP-D-Fuc4NAc biosynthesis, Glc-1P => dTDP-D-Fuc4NAc (module M01025, complete in this genome)
1) D-Glucose 1-phosphate <=> dTDP-glucose. Reaction R02328 (C3F35_08830, C3F35_19920), as in step 1 of module M00793.
2) dTDP-glucose <=> dTDP-4-oxo-6-deoxy-D-glucose. Reaction R06513 (rfbB), as in step 2 of module M00793.
3) dTDP-4-oxo-6-deoxy-D-glucose <=> dTDP-4-amino-4,6-dideoxy-D-galactose. dTDP-4-amino-4,6-dideoxy-D-galactose + 2-Oxoglutarate <=> dTDP-4-oxo-6-deoxy-D-glucose + L-Glutamate (R04438, EC 2.6.1.59). Catalysed by dTDP-4-amino-4,6-dideoxygalactose transaminase: C3F35_12660.
4) dTDP-4-amino-4,6-dideoxy-D-galactose <=> dTDP-4-acetamido-4,6-dideoxy-alpha-D-galactose. Acetyl-CoA + dTDP-4-amino-4,6-dideoxy-D-galactose <=> CoA + dTDP-4-acetamido-4,6-dideoxy-alpha-D-galactose (R10142, EC 2.3.1.210). Catalysed by dTDP-4-amino-4,6-dideoxy-D-galactose acyltransferase: C3F35_12655.

## Zeaxanthin biosynthesis, lycopene => beta-carotene => zeaxanthin (module M01045, complete in this genome)
1) Lycopene <=> gamma-Carotene (R05341, EC 5.5.1.19). Catalysed by lycopene beta-cyclase: crtY (C3F35_04360).
2) gamma-Carotene <=> beta-Carotene (R03824, EC 5.5.1.19). Catalysed by lycopene beta-cyclase: crtY.
3) beta-Carotene => beta-Cryptoxanthin. beta-Carotene + 2 Reduced ferredoxin + H+ + Oxygen <=> beta-Cryptoxanthin + 2 Oxidized ferredoxin + H2O (R07558, EC 1.14.15.24). Catalysed by beta-carotene 3-hydroxylase: C3F35_04345.
4) beta-Cryptoxanthin => Zeaxanthin. beta-Cryptoxanthin + 2 Reduced ferredoxin + H+ + Oxygen <=> Zeaxanthin + 2 Oxidized ferredoxin + H2O (R07559, EC 1.14.15.24). Catalysed by beta-carotene 3-hydroxylase: C3F35_04345.

## Serine biosynthesis, glycerate-3P => serine (module M00020, complete in this genome)
1) 3-Phospho-D-glycerate <=> 3-Phosphonooxypyruvate. 3-Phospho-D-glycerate + NAD+ <=> 3-Phosphonooxypyruvate + NADH + H+ (R01513, EC 1.1.1.95). Catalysed by D-3-phosphoglycerate dehydrogenase / 2-oxoglutarate reductase: C3F35_15865.
2) 3-Phosphonooxypyruvate <=> O-Phospho-L-serine. O-Phospho-L-serine + 2-Oxoglutarate <=> 3-Phosphonooxypyruvate + L-Glutamate (R04173, EC 2.6.1.52). Catalysed by phosphoserine aminotransferase: C3F35_03930.
3) O-Phospho-L-serine <=> L-Serine. O-Phospho-L-serine + H2O <=> L-Serine + Orthophosphate (R00582, EC 3.1.3.3). Catalysed by phosphoserine phosphatase: serB (C3F35_08490).

## Phenylalanine biosynthesis, chorismate => phenylpyruvate => phenylalanine (module M00024, complete in this genome)
1) Chorismate <=> Prephenate (R01715, EC 5.4.99.5). Catalysed by chorismate mutase / prephenate dehydratase: pheA (C3F35_17480); chorismate mutase / prephenate dehydrogenase: tyrA (C3F35_17470).
2) Prephenate <=> Phenylpyruvate. Prephenate <=> Phenylpyruvate + H2O + CO2 (R01373, EC 4.2.1.51). Catalysed by chorismate mutase / prephenate dehydratase: pheA.
3) Phenylpyruvate <=> L-Phenylalanine. L-Phenylalanine + 2-Oxoglutarate <=> Phenylpyruvate + L-Glutamate (R00694, EC 2.6.1.1, 2.6.1.57, 2.6.1.9). Catalysed by aspartate aminotransferase: C3F35_03825; histidinol-phosphate aminotransferase: C3F35_20000; aromatic-amino-acid transaminase: C3F35_10325.

## Tyrosine biosynthesis, chorismate => HPP => tyrosine (module M00025, complete in this genome)
1) Chorismate <=> Prephenate. Reaction R01715 (pheA, tyrA), as in step 1 of module M00024.
2) Prephenate <=> 3-(4-Hydroxyphenyl)pyruvate. Prephenate + NAD+ <=> 3-(4-Hydroxyphenyl)pyruvate + CO2 + NADH + H+ (R01728, EC 1.3.1.12). Catalysed by chorismate mutase / prephenate dehydrogenase: tyrA.
3) 3-(4-Hydroxyphenyl)pyruvate <=> L-Tyrosine. L-Tyrosine + 2-Oxoglutarate <=> 3-(4-Hydroxyphenyl)pyruvate + L-Glutamate (R00734, EC 2.6.1.1, 2.6.1.57, 2.6.1.9). Catalysed by aspartate aminotransferase: C3F35_03825; histidinol-phosphate aminotransferase: C3F35_20000; aromatic-amino-acid transaminase: C3F35_10325.

## C10-C20 isoprenoid biosynthesis, bacteria (module M00364, complete in this genome)
1) Dimethylallyl diphosphate + Isopentenyl diphosphate <=> Geranyl diphosphate. Dimethylallyl diphosphate + Isopentenyl diphosphate <=> Diphosphate + Geranyl diphosphate (R01658, EC 2.5.1.1). Catalysed by farnesyl diphosphate synthase: C3F35_06650; geranylgeranyl diphosphate synthase, type II: C3F35_04370.
2) Geranyl diphosphate + Isopentenyl diphosphate <=> trans,trans-Farnesyl diphosphate. Geranyl diphosphate + Isopentenyl diphosphate <=> Diphosphate + trans,trans-Farnesyl diphosphate (R02003, EC 2.5.1.10). Catalysed by farnesyl diphosphate synthase: C3F35_06650; geranylgeranyl diphosphate synthase, type II: C3F35_04370.
3) trans,trans-Farnesyl diphosphate + Isopentenyl diphosphate <=> Geranylgeranyl diphosphate. trans,trans-Farnesyl diphosphate + Isopentenyl diphosphate <=> Diphosphate + Geranylgeranyl diphosphate (R02061, EC 2.5.1.29). Catalysed by geranylgeranyl diphosphate synthase, type II: C3F35_04370.

## Proline biosynthesis, glutamate => proline (module M00015, complete in this genome)
1) L-Glutamate <=> L-Glutamyl 5-phosphate. ATP + L-Glutamate <=> ADP + L-Glutamyl 5-phosphate (R00239, EC 2.7.2.11). Catalysed by glutamate 5-kinase: C3F35_07330.
2) L-Glutamyl 5-phosphate <=> L-Glutamate 5-semialdehyde. L-Glutamate 5-semialdehyde + Orthophosphate + NADP+ <=> L-Glutamyl 5-phosphate + NADPH + H+ (R03313, EC 1.2.1.41). Catalysed by glutamate-5-semialdehyde dehydrogenase: proA (C3F35_07325).
3) L-Glutamate 5-semialdehyde <=> (S)-1-Pyrroline-5-carboxylate. L-Glutamate 5-semialdehyde <=> (S)-1-Pyrroline-5-carboxylate + H2O (R03314). Non-enzymatic.
4) (S)-1-Pyrroline-5-carboxylate <=> L-Proline. L-Proline + NADP+ <=> (S)-1-Pyrroline-5-carboxylate + NADPH + H+ (R01251, EC 1.5.1.2). Catalysed by pyrroline-5-carboxylate reductase: C3F35_06815.

## UDP-Glc biosynthesis, Glc => UDP-Glc (module M00549, complete in this genome)
1) alpha-D-Glucose <=> alpha-D-Glucose 6-phosphate. Reaction R01786 (C3F35_18465), as in step 1 of module M00001.
2) alpha-D-Glucose 6-phosphate <=> D-Glucose 1-phosphate. D-Glucose 1-phosphate <=> alpha-D-Glucose 6-phosphate (R00959, EC 5.4.2.2). Catalysed by phosphoglucomutase: C3F35_05210.
3) D-Glucose 1-phosphate <=> UDP-glucose. UTP + D-Glucose 1-phosphate <=> Diphosphate + UDP-glucose (R00289, EC 2.7.7.9). Catalysed by UTP--glucose-1-phosphate uridylyltransferase: C3F35_19905, galU (C3F35_21615).

## Assimilatory nitrate reduction, nitrate => ammonia (module M00531, complete in this genome)
1) Nitrate <=> Nitrite. Nitrite + Acceptor + H2O <=> Nitrate + Reduced acceptor (R00798, EC 1.7.99.-). Catalysed by nitrate reductase / nitrite oxidoreductase, alpha subunit: C3F35_00165, C3F35_21535; nitrate reductase / nitrite oxidoreductase, beta subunit: narH (C3F35_00160), narH (C3F35_21540); assimilatory nitrate reductase catalytic subunit: C3F35_21505; nitrate reductase gamma subunit: narI (C3F35_00150), narI (C3F35_21550).
2) Nitrite <=> Ammonia. Ammonia + 3 NAD+ + 2 H2O <=> Nitrite + 3 NADH + 3 H+ (R00787, EC 1.7.1.15, 1.7.1.4). Catalysed by nitrite reductase [NAD(P)H]: nirD (C3F35_21500); nitrite reductase (NADH) large subunit: C3F35_13680; nitrite reductase (NADH) small subunit: nirD (C3F35_13675). Alternatively: Ammonia + 3 NADP+ + 2 H2O <=> Nitrite + 3 NADPH + 3 H+ (R00789, EC 1.7.1.4). Catalysed by nitrite reductase [NAD(P)H]: nirD.

## Phosphatidylethanolamine (PE) biosynthesis, PA => PS => PE (module M00093, complete in this genome)
1) Phosphatidate <=> CDP-diacylglycerol. CTP + Phosphatidate <=> Diphosphate + CDP-diacylglycerol (R01799, EC 2.7.7.41). Catalysed by phosphatidate cytidylyltransferase: C3F35_07645.
2) CDP-diacylglycerol <=> Phosphatidylserine. CDP-diacylglycerol + L-Serine <=> CMP + Phosphatidylserine (R01800, EC 2.7.8.8). Catalysed by CDP-diacylglycerol---serine O-phosphatidyltransferase: C3F35_17550.
3) Phosphatidylserine <=> Phosphatidylethanolamine. Phosphatidylserine <=> Phosphatidylethanolamine + CO2 (R02055, EC 4.1.1.65). Catalysed by phosphatidylserine decarboxylase: psd (C3F35_09800).

## Arginine biosynthesis, ornithine => arginine (module M00844, complete in this genome)
1) Carbamoyl phosphate + L-Ornithine <=> L-Citrulline. Carbamoyl phosphate + L-Ornithine <=> Orthophosphate + L-Citrulline (R01398, EC 2.1.3.3). Catalysed by ornithine carbamoyltransferase: argF (C3F35_09220).
2) L-Citrulline + L-Aspartate <=> N-(L-Arginino)succinate. ATP + L-Citrulline + L-Aspartate <=> AMP + Diphosphate + N-(L-Arginino)succinate (R01954, EC 6.3.4.5). Catalysed by argininosuccinate synthase: C3F35_14685.
3) N-(L-Arginino)succinate <=> L-Arginine + Fumarate. N-(L-Arginino)succinate <=> Fumarate + L-Arginine (R01086, EC 4.3.2.1). Catalysed by argininosuccinate lyase: C3F35_12460.

## GDP-Man biosynthesis, Fru-6P => GDP-Man (module M01000, complete in this genome)
1) D-Fructose 6-phosphate <=> D-Mannose 6-phosphate. D-Mannose 6-phosphate <=> D-Fructose 6-phosphate (R00772, EC 5.3.1.8). Catalysed by mannose-6-phosphate isomerase: C3F35_01435.
2) D-Mannose 6-phosphate <=> D-Mannose 1-phosphate (R01818, EC 5.4.2.8). Catalysed by phosphomannomutase: C3F35_19875.
3) D-Mannose 1-phosphate <=> GDP-mannose. GTP + D-Mannose 1-phosphate <=> Diphosphate + GDP-mannose (R00885, EC 2.7.7.13). Catalysed by mannose-1-phosphate guanylyltransferase: C3F35_19870.

## Cysteine biosynthesis, serine => cysteine (module M00021, complete in this genome)
1) L-Serine <=> O-Acetyl-L-serine. L-Serine + Acetyl-CoA <=> O-Acetyl-L-serine + CoA (R00586, EC 2.3.1.30). Catalysed by serine O-acetyltransferase: C3F35_11045.
2) O-Acetyl-L-serine + Hydrogen sulfide <=> L-Cysteine. O-Acetyl-L-serine + Hydrogen sulfide <=> L-Cysteine + Acetate (R00897, EC 2.5.1.47). Catalysed by cysteine synthase: cysK (C3F35_18345).

## Polyamine biosynthesis, arginine => ornithine => putrescine (module M00134, complete in this genome)
1) L-Arginine <=> L-Ornithine. L-Arginine + H2O <=> L-Ornithine + Urea (R00551, EC 3.5.3.1). Catalysed by arginase: C3F35_01080.
2) L-Ornithine <=> Putrescine. L-Ornithine <=> Putrescine + CO2 (R00670, EC 4.1.1.17). Catalysed by ornithine decarboxylase: C3F35_15670.

## Glutathione biosynthesis, glutamate => glutathione (module M00118, complete in this genome)
1) L-Glutamate <=> gamma-L-Glutamyl-L-cysteine. ATP + L-Glutamate + L-Cysteine <=> ADP + Orthophosphate + gamma-L-Glutamyl-L-cysteine (R00894, EC 6.3.2.2). Catalysed by glutamate---cysteine ligase: gshA (C3F35_16745); glutamate---cysteine ligase / carboxylate-amine ligase: C3F35_06040.
2) gamma-L-Glutamyl-L-cysteine <=> Glutathione. ATP + gamma-L-Glutamyl-L-cysteine + Glycine <=> ADP + Orthophosphate + Glutathione (R00497, EC 6.3.2.3). Catalysed by glutathione synthase: C3F35_15760.

## Phosphate acetyltransferase-acetate kinase pathway, acetyl-CoA => acetate (module M00579, complete in this genome)
1) Acetyl-CoA <=> Acetyl phosphate. Acetyl-CoA + Orthophosphate <=> CoA + Acetyl phosphate (R00230, EC 2.3.1.8). Catalysed by phosphate acetyltransferase: C3F35_18920.
2) Acetyl phosphate <=> Acetate. ATP + Acetate <=> ADP + Acetyl phosphate (R00315, EC 2.7.2.1). Catalysed by acetate kinase: C3F35_18925.

## Glycogen degradation, glycogen => glucose-6P (module M00855, complete in this genome)
1) Starch <=> D-Glucose 1-phosphate. Starch + Orthophosphate <=> Amylose + D-Glucose 1-phosphate (R02111, EC 2.4.1.1). Catalysed by glycogen phosphorylase: C3F35_13455, C3F35_13485; 4-alpha-glucanotransferase: C3F35_13490; glycogen debranching enzyme: C3F35_13440.
2) D-Glucose 1-phosphate <=> D-Glucose 6-phosphate (R08639, EC 5.4.2.2). Catalysed by phosphoglucomutase: C3F35_05210.

## Proline degradation, proline => glutamate (module M00970, complete in this genome)
1) L-Proline <=> (S)-1-Pyrroline-5-carboxylate. L-Proline + Quinone <=> (S)-1-Pyrroline-5-carboxylate + Hydroquinone (R01253, EC 1.5.5.2). Catalysed by RHH-type transcriptional regulator, proline utilization regulon repressor / proline dehydrogenase / delta 1-pyrroline-5-carboxylate dehydrogenase: putA (C3F35_03145).
2) (S)-1-Pyrroline-5-carboxylate <=> L-Glutamate 5-semialdehyde. L-Glutamate 5-semialdehyde <=> (S)-1-Pyrroline-5-carboxylate + H2O (R03314). Non-enzymatic.
3) L-Glutamate 5-semialdehyde <=> L-Glutamate. L-Glutamate 5-semialdehyde + NADP+ + H2O <=> L-Glutamate + NADPH + H+ (R13148, EC 1.2.1.88). Catalysed by RHH-type transcriptional regulator, proline utilization regulon repressor / proline dehydrogenase / delta 1-pyrroline-5-carboxylate dehydrogenase: putA.

## GDP-L-Fuc biosynthesis, GDP-Man => GDP-L-Fuc (module M01016, complete in this genome)
1) GDP-mannose <=> GDP-4-dehydro-6-deoxy-D-mannose. GDP-mannose <=> GDP-4-dehydro-6-deoxy-D-mannose + H2O (R00888, EC 4.2.1.47). Catalysed by GDPmannose 4,6-dehydratase: gmd (C3F35_19850).
2) GDP-4-dehydro-6-deoxy-D-mannose <=> GDP-L-fucose. GDP-L-fucose + NADP+ <=> GDP-4-dehydro-6-deoxy-D-mannose + NADPH + H+ (R05692, EC 1.1.1.271). Catalysed by GDP-L-fucose synthase: C3F35_19855.

## UDP-GlcA/GalA biosynthesis, UDP-Glc => UDP-GlcA => UDP-GalA (module M00999, complete in this genome)
1) UDP-glucose <=> UDP-glucuronate. UDP-glucose + H2O + 2 NAD+ <=> UDP-glucuronate + 2 NADH + 2 H+ (R00286, EC 1.1.1.22). Catalysed by UDPglucose 6-dehydrogenase: C3F35_08795, C3F35_19960.
2) UDP-glucuronate <=> UDP-D-galacturonate (R01385, EC 5.1.3.6). Catalysed by UDP-glucuronate 4-epimerase: C3F35_19965.

## UDP-ManNAcA biosynthesis, UDP-GlcNAc => UDP-ManNAcA (module M01014, complete in this genome)
1) UDP-N-acetyl-alpha-D-glucosamine <=> UDP-N-acetyl-D-mannosamine (R00420, EC 5.1.3.14). Catalysed by UDP-N-acetylglucosamine 2-epimerase (non-hydrolysing): C3F35_12645.
2) UDP-N-acetyl-D-mannosamine <=> UDP-N-acetyl-D-mannosaminouronate. UDP-N-acetyl-D-mannosamine + 2 NAD+ + H2O <=> UDP-N-acetyl-D-mannosaminouronate + 2 NADH + 2 H+ (R03317, EC 1.1.1.336). Catalysed by UDP-N-acetyl-D-mannosaminuronic acid dehydrogenase: C3F35_12650.

## Reductive pentose phosphate cycle (Calvin cycle) (module M00165, partly present)
1) CO2 + D-Ribulose 1,5-bisphosphate <=> 3-Phospho-D-glycerate. Reaction R00024. No gene is listed for this step.
2) 3-Phospho-D-glycerate <=> 3-Phospho-D-glyceroyl phosphate. Reaction R01512 (C3F35_15830), as in step 7 of module M00001.
3) 3-Phospho-D-glyceroyl phosphate <=> D-Glyceraldehyde 3-phosphate. Reaction R01061 (C3F35_02315, gap), as in step 6 of module M00001.
4) D-Glyceraldehyde 3-phosphate <=> Glycerone phosphate. Reaction R01015 (C3F35_12275), as in step 5 of module M00001.
5) D-Glyceraldehyde 3-phosphate + Glycerone phosphate <=> D-Fructose 1,6-bisphosphate. Reaction R01068 (C3F35_10170, C3F35_15835, C3F35_19615), as in step 4 of module M00001.
6) D-Fructose 1,6-bisphosphate <=> D-Fructose 6-phosphate. Reaction R00762 (glpX, C3F35_09410), as in step 8 of module M00003.
7) D-Fructose 6-phosphate + D-Glyceraldehyde 3-phosphate <=> D-Erythrose 4-phosphate + D-Xylulose 5-phosphate. Reaction R01067 (C3F35_05720, C3F35_05725, tkt, C3F35_17025, C3F35_17030), as in step 8 of module M00004.
8) D-Erythrose 4-phosphate + Glycerone phosphate <=> Sedoheptulose 1,7-bisphosphate. Sedoheptulose 1,7-bisphosphate <=> Glycerone phosphate + D-Erythrose 4-phosphate (R01829, EC 4.1.2.13). Catalysed by fructose-bisphosphate aldolase, class II: C3F35_10170, C3F35_15835; fructose-bisphosphate aldolase, class I: C3F35_19615.
9) From the product of step 7: D-Erythrose 4-phosphate + D-Fructose 6-phosphate <=> Sedoheptulose 7-phosphate + D-Glyceraldehyde 3-phosphate. Reaction R08575 (tal), as in step 7 of module M00004.
